Halo_GEM_v1 (Halo-GEM): Alternate Carbon Metabolism
Organism: an organism that the file does not name
82 reactions and 74 genes.

1. Xylulokinase, EC 2.7.1.17
   ATP + D-xylulose -> ADP + H+ + D-xylulose 5-phosphate  (cytosol)
   Genes: TD01GL001034

2. Phosphopentomutase, EC 5.4.2.-, 5.4.2.2, 5.4.2.7
   alpha-D-ribose-1-phosphate <-> Alpha-D-Ribose 5-phosphate  (cytosol)
   Genes: TD01GL000924

3. Ribose 5-phosphate phosphatase
   Alpha-D-Ribose 5-phosphate + H2O -> D-Ribose + phosphate  (cytosol)
   Genes: TD01GL001401

4. Phosphopentomutase 2 (deoxyribose), EC 5.4.2.7
   2-deoxy-alpha-D-ribose 1-phosphate <-> DEOXY-RIBOSE-5P  (cytosol)
   Genes: TD01GL000924

5. Deoxyribose-phosphate aldolase, EC 4.1.2.4
   DEOXY-RIBOSE-5P -> acetaldehyde + D-glyceraldehyde 3-phosphate  (cytosol)
   Genes: TD01GL000926

6. Aldehyde dehydrogenase (acetaldehyde, NADP), EC 1.2.1.-, 1.2.1.4, 1.2.1.5
   acetaldehyde + NADP+ + H2O -> acetate + NADPH + 2 H+  (cytosol)
   Genes: TD01GL002995 or TD01GL000777

7. Arabinose-5-phosphate isomerase, EC 5.3.1.13
   D-ribulose 5-phosphate <-> aldehydo-D-arabinose 5-phosphate  (cytosol)
   Genes: TD01GL002337

8. Alcohol dehydrogenase (glycerol), EC 1.1.1.21, 1.1.1.72
   D-Glyceraldehyde + NADH + H+ <-> glycerol + NAD+  (cytosol)
   Genes: TD01GL002994

9. Glycerol kinase, EC 2.7.1.30
   ATP + glycerol -> ADP + sn-glycerol 3-phosphate + H+  (cytosol)
   Genes: TD01GL002132

10. Glycerol-3-phosphate dehydrogenase (NADP), EC 1.1.1.94
   sn-glycerol 3-phosphate + NADP+ <-> glycerone phosphate + NADPH + H+  (cytosol)
   Genes: TD01GL002360

11. Alkaline phosphatase, EC 3.1.3.-, 3.1.3.1, 3.1.3.2
   glycerone phosphate + H2O -> Dihydroxyacetone + phosphate  (cytosol)
   Genes: TD01GL001401

12. Aldehyde dehydrogenase (propanal, NADP)
   Propanal + NADP+ + H2O -> NADPH + 2 H+ + Propionate (n-C3:0)  (cytosol)
   Genes: TD01GL002995

13. Acetate-CoA ligase (ADP-forming), EC 6.2.1.13
   ATP + CoA + Propionate (n-C3:0) -> ADP + propanoyl-CoA + phosphate  (cytosol)
   Genes: TD01GL001777

14. Phosphate acetyltransferase, EC 2.3.1.222, 2.3.1.8
   propanoyl-CoA + phosphate -> CoA + propanoyl phosphate  (cytosol)
   Genes: TD01GL000936

15. 2-methylcitrate synthase, EC 2.3.3.5
   oxaloacetate + propanoyl-CoA + H2O -> CoA + (2S,3S)-2-methylcitrate + H+  (cytosol)
   Genes: TD01GL001249

16. Malate decarboxylating oxidoreductase (decarboxylating), EC 1.1.1.83
   (R)-malate + NAD+ -> CO2 + NADH + pyruvate  (cytosol)
   Genes: TD01GL002676

17. Methylisocitrate lyase, EC 4.1.3.30
   (2R,3S)-2-methylisocitrate <-> pyruvate + succinate  (cytosol)
   Genes: TD01GL001248

18. D(-)-tartrate dehydratase, EC 4.2.1.81
   D-tartrate -> oxaloacetate + H2O  (cytosol)
   Genes: TD01GL001890

19. D-fructose 6-phosphate phosphatase
   beta-D-fructofuranose 6-phosphate + H2O -> keto-D-fructose + phosphate  (cytosol)
   Genes: TD01GL001401 or TD01GL001075

20. 2 deoxyglucose 6 phosphatase, EC 3.1.3.68
   2 Deoxy D glucose 6 phosphate + H2O -> 2 Deoxy D glucose + phosphate  (cytosol)
   Genes: TD01GL001075

21. Erythrose-4-phosphate phosphatase
   D-erythrose 4-phosphate + H2O -> phosphate + D-erythrose  (cytosol)
   Genes: TD01GL001401 or TD01GL001075

22. Phosphomannomutase, EC 5.4.2.8
   alpha-D-mannose 1-phosphate <-> D-mannose-6-phosphate  (cytosol)
   Genes: TD01GL000504

23. Mannose 6-phosphate phosphatase
   D-mannose-6-phosphate + H2O -> D-Mannose + phosphate  (cytosol)
   Genes: TD01GL001075

24. Trehalose-6-phosphate hydrolase, EC 3.2.1.122, 3.2.1.93
   alpha,alpha-trehalose 6-phosphate + H2O -> D-glucose-6-phosphate + D-Glucose  (cytosol)
   Genes: TD01GL001415 or TD01GL001422

25. Phosphoglucomutase, EC 5.4.2.2, 5.4.2.5, 5.4.2.8
   alpha-D-glucopyranose 1-phosphate <-> D-glucose-6-phosphate  (cytosol)
   Genes: TD01GL001401 or TD01GL000504 or TD01GL002488

26. Mannonate oxidoreductase, EC 1.1.1.57
   D-mannonate + NAD+ <-> (2S,3S,4S)-2,3,4,6-tetrahydroxy-5-oxohexanoate + NADH + H+  (cytosol)
   Genes: TD01GL001033

27. Phosphoglycolate phosphatase, EC 3.1.3.18
   2-Phosphoglycolate + H2O -> glycolate + phosphate  (cytosol)
   Genes: TD01GL001870

28. Glycolate oxidase
   2-Demethylmenaquinone 8 + glycolate -> demethylmenaquinol-8 + glyoxylate  (cytosol)
   Genes: TD01GL003030 and TD01GL003031 and TD01GL003032

29. Glycolate oxidase
   Menaquinone 8 + glycolate -> glyoxylate + menaquinol-8  (cytosol)
   Genes: TD01GL003030 and TD01GL003031 and TD01GL003032

30. Glycolate oxidase
   glycolate + Ubiquinone-8 -> ubiquinol-8 + glyoxylate  (cytosol)
   Genes: TD01GL003030 and TD01GL003031 and TD01GL003032

31. 5-dehydro-4-deoxyglucarate aldolase, EC 4.1.2.20
   5-Dehydro-4-deoxy-D-glucarate -> pyruvate + tartronate semialdehyde  (cytosol)
   Genes: TD01GL002088

32. Tartronate semialdehyde reductase, EC 1.1.1.-, 1.1.1.60
   NADH + H+ + tartronate semialdehyde <-> (R)-glycerate + NAD+  (cytosol)
   Genes: TD01GL001377

33. Hydroxypyruvate isomerase, EC 5.3.1.22
   hydroxypyruvate <-> tartronate semialdehyde  (cytosol)
   Genes: TD01GL001376

34. D-fructose 1-phosphate phosphatase
   D-Fructose 1-phosphate + H2O -> keto-D-fructose + phosphate  (cytosol)
   Genes: TD01GL001401

35. Fructose-1-phosphate kinase, EC 2.7.1.56
   ATP + D-Fructose 1-phosphate -> ADP + H+ + D-Fructose 1,6-bisphosphate  (cytosol)
   Genes: TD01GL001407

36. N-acetylglucosamine-6-phosphate deacetylase, EC 3.5.1.25
   N-Acetyl-D-glucosamine 6-phosphate + H2O -> acetate + D-Glucosamine phosphate  (cytosol)
   Genes: TD01GL001069

37. 2-oxopent-4-enoate hydratase, EC 4.2.1.80
   (2Z)-2-hydroxypenta-2,4-dienoate + H2O -> 4-Hydroxy-2-oxopentanoate  (cytosol)
   Genes: TD01GL000434

38. 4-hydroxy-2-oxopentanoate aldolase, EC 4.1.2.-, 4.1.2.n4, 4.1.3.39
   4-Hydroxy-2-oxopentanoate -> acetaldehyde + pyruvate  (cytosol)
   Genes: TD01GL000436

39. 3-hydroxycinnamate hydroxylase, EC 1.14.13.127
   3-hydroxycinnamic acid + NADH + oxygen + H+ -> 2,3-dihydroxicinnamic acid + NAD+ + H2O  (cytosol)
   Genes: TD01GL003558

40. 3-(3-hydroxy-phenyl)propionate hydroxylase, EC 1.14.13.127
   3-(3-hydroxy-phenyl)propionate + NADH + oxygen + H+ -> 3-(2,3-Dihydroxyphenyl)propanoate + NAD+ + H2O  (cytosol)
   Genes: TD01GL003558

41. Glycerol-2-phosphate phosphatase, EC 3.1.3.19
   glycerol 2-phosphate + H2O -> glycerol + phosphate  (cytosol)
   Genes: TD01GL000850 or TD01GL000667

42. UDP-N-acetyl-D-glucosamine pyrophosphohydrolase (periplasm), EC 3.6.1.45
   UDP-N-acetyl-alpha-D-glucosamine + H2O -> 2 H+ + UMP + N-Acetyl-D-glucosamine 1-phosphate  (cytosol)
   Genes: TD01GL000254

43. UDPglucose pyrophosphohydrolase, EC 3.6.1.45, 3.6.1.8, 3.6.1.9
   UDP-alpha-D-glucose + H2O -> alpha-D-glucopyranose 1-phosphate + 2 H+ + UMP  (cytosol)
   Genes: TD01GL000254

44. UDP-N-acetyl-D-galactosamine pyrophosphohydrolase (periplasm), EC 3.6.1.45
   UDP-N-acetyl-D-galactosamine + H2O -> N-acetyl-alpha-D-galactosamine 1-phosphate + 2 H+ + UMP  (cytosol)
   Genes: TD01GL000254

45. UDPgalactose pyrophosphohydrolase, EC 3.6.1.45
   UDPgalactose + H2O -> Alpha-D-Galactose 1-phosphate + 2 H+ + UMP  (cytosol)
   Genes: TD01GL000254

46. UDP-D-glucuronate pyrophosphohydrolase (periplasm)
   UDP-alpha-D-glucuronate + H2O -> D-Glucuronate 1-phosphate + 2 H+ + UMP  (cytosol)
   Genes: TD01GL000254

47. 3-Hydroxypropanal Dehydrogenase
   3-Hydroxypropanal + NAD+ + H2O -> 3-hydroxypropanoate + NADH + 2 H+  (cytosol)
   Genes: TD01GL003376

48. Propane-1,2-diol:NADP+ 1-oxidoreductase, EC 1.1.1.-
   (R)-lactaldehyde + NADPH + H+ -> (R)-propane-1,2-diol + NADP+  (cytosol)
   Genes: TD01GL002741

49. Lacaldehyde reductase (S-propane-1,2-diol forming)
   (S)-lactaldehyde + NADPH + H+ -> NADP+ + (S)-propane-1,2-diol  (cytosol)
   Genes: TD01GL002741

50. 3,5-cyclic-nucleotide phosphodiesterase
   H2O + Cyclic diguanosine monophosphate -> 5'-phosphoguanylyl(3'rarr5')guanosine + H+  (cytosol)
   Genes: TD01GL003485 or TD01GL003501

51. 2-methylisocitrate dehydratase, EC 4.2.1.99
   cis-2-methylaconitate + H2O <-> (2R,3S)-2-methylisocitrate  (cytosol)
   Genes: TD01GL001686 or TD01GL001250

52. L-galactonate oxidoreductase, EC 1.1.1.
   L-Galactonate + NAD+ -> D-Tagaturonate + NADH + H+  (cytosol)
   Genes: TD01GL001535

53. 3-sulfolactaldehyde reductase
   NADH + H+ + Sulpholactaldehyde -> NAD+ + 2,3-Dihydroxypropane-1-sulfonate  (cytosol)
   Genes: TD01GL002193

54. 2-hydroxyethyldisulfide reductase
   2 glutathione + 2-hydroxyethyldisulfide -> glutathione disulfide + 2 Mercaptoethanol  (cytosol)
   Genes: TD01GL001002 or TD01GL003027

55. 7-?-hydroxysteroid dehydrogenase
   Cholate c + NAD+ -> NADH + H+ + 3?,12?-dihydroxy-7-oxo-5?-cholan-24-oate  (cytosol)
   Genes: TD01GL002084

56. Phenylhydantoinase
   Phenylhydantoin + H2O -> Phenylureidoacetic acid  (cytosol)
   Genes: TD01GL003345

57. Hydroxyphenylacetyl-CoA thioesterase
   3,4-dihydroxyphenylacetyl-CoA + H2O -> CoA + 3,4-dihydroxyphenylacetate + H+  (cytosol)
   Genes: TD01GL003532

58. NADPH-dependent curcumin reductase
   NADPH + H+ + Curcumin -> NADP+ + Dihydrocurcumin  (cytosol)
   Genes: TD01GL000837

59. NADPH-dependent dihydrocurcumin reductase
   NADPH + H+ + Dihydrocurcumin -> NADP+ + Tetrahydrocurcumin  (cytosol)
   Genes: TD01GL000837

60. 3-phosphohydroxypyruvate phosphatase
   3-phosphooxypyruvate + H2O -> hydroxypyruvate + phosphate  (cytosol)
   Genes: TD01GL001022

61. Hydroxypyruvate reductase (NADPH), EC 1.1.1.-, 1.1.1.79, 1.1.1.81
   NADPH + hydroxypyruvate + H+ -> (R)-glycerate + NADP+  (cytosol)
   Genes: TD01GL002976 or TD01GL001618

62. Hydroxypyruvate reductase (NADH), EC 1.1.1.26, 1.1.1.29, 1.1.1.81
   NADH + hydroxypyruvate + H+ -> (R)-glycerate + NAD+  (cytosol)
   Genes: TD01GL002976

63. 2-hydroxycyclohepta-1,4,6-triene-1-carboxyl-CoA thioesterase
   2-hydroxycyclohepta-1,4,6-triene-1-carboxyl-CoA + H2O -> 2-hydroxycyclohepta-1,4,6-triene-1-carboxylate + CoA  (cytosol)
   Genes: TD01GL003526

64. Sulfoquinovosidase
   H2O + 1-(?-D-sulfoquinovosyl)glycerol -> glycerol + Sulphoquinovose  (cytosol)
   Genes: TD01GL002083

65. Phenylacetate-CoA ligase, EC 6.2.1.30
   ATP + CoA + phenylacetate -> AMP + phenylacetyl-CoA + diphosphate  (cytosol)
   Genes: TD01GL003534

66. Ring 1,2-phenylacetyl-CoA epoxidase (NADPH)
   phenylacetyl-CoA + NADPH + oxygen + H+ -> NADP+ + H2O + Ring 1,2-epoxyphenylacetyl-CoA  (cytosol)
   Genes: TD01GL003535 and TD01GL003536 and TD01GL003537 and TD01GL003538 and TD01GL003539

67. Ring 1,2-epoxyphenylacetyl-CoA isomerase (oxepin-CoA forming)
   Ring 1,2-epoxyphenylacetyl-CoA <-> 2-oxepin-2(3H)-ylideneacetyl-CoA  (cytosol)
   Genes: TD01GL003530

68. Oxepin-CoA hydrolase/ 3-oxo-5,6-dehydrosuberyl-CoA semialdehyde dehydrogenase (NADP+)
   2-oxepin-2(3H)-ylideneacetyl-CoA + NADP+ + 2 H2O -> 3-oxo-5,6-didehydrosuberyl-CoA + NADPH + 2 H+  (cytosol)
   Genes: TD01GL003540

69. 3-oxo-5,6-dehydrosuberyl-CoA thiolase, EC 2.3.1.223
   CoA + 3-oxo-5,6-didehydrosuberyl-CoA -> 2,3-dehydroadipyl-CoA + acetyl-CoA  (cytosol)
   Genes: TD01GL003530 and TD01GL003533

70. 2,3-dehydroadipyl-CoA hydratase, EC 4.2.1.17
   2,3-dehydroadipyl-CoA + H2O <-> (3S)-hydroxyadipyl-CoA  (cytosol)
   Genes: TD01GL003529

71. 3-hydroxyadipyl-CoA dehydrogenase (NAD+), EC 1.1.1.157, 1.1.1.35
   (3S)-hydroxyadipyl-CoA + NAD+ <-> 3-oxoadipyl-CoA + NADH + H+  (cytosol)
   Genes: TD01GL003531

72. 3-oxoadipyl-CoA thiolase, EC 2.3.1.16, 2.3.1.174
   3-oxoadipyl-CoA + CoA -> acetyl-CoA + succinyl-CoA  (cytosol)
   Genes: TD01GL003533

73. Acetyl-CoA:acetoacetyl-CoA transferase, EC 2.8.3.8, 2.8.3.9
   acetoacetate + acetyl-CoA -> acetoacetyl-CoA + acetate  (cytosol)
   Genes: TD01GL000278 and TD01GL001910

74. Acetyl-CoA:hexanoate-CoA transferase, EC 2.8.3.8
   acetyl-CoA + hexanoate -> acetate + Hexanoyl-CoA (n-C6:0CoA)  (cytosol)
   Genes: TD01GL000278 and TD01GL001910

75. Acetyl-CoA:butyrate-CoA transferase, EC 2.8.3.8
   acetyl-CoA + Butyrate (n-C4:0) -> acetate + butanoyl-CoA  (cytosol)
   Genes: TD01GL000278 and TD01GL001910

76. Phenylacetyl-CoA thioesterase
   phenylacetyl-CoA + H2O -> CoA + phenylacetate + H+  (cytosol)
   Genes: TD01GL003532

77. Phosphogluconate phosphatase
   D-gluconate 6-phosphate + H2O -> D-gluconate + phosphate  (cytosol)
   Genes: TD01GL000045 or TD01GL001401

78. Gluconokinase, EC 2.7.1.12
   ATP + D-gluconate -> ADP + D-gluconate 6-phosphate + H+  (cytosol)
   Genes: TD01GL001009

79. Gamma-glutamyl-gamma aminobutyric acid dehydrogenase, EC 1.2.1.-
   4-(gamma-L-glutamylamino)butanal + NADP+ + H2O <-> 4-(gamma-L-glutamylamino)butanoate + NADPH + 2 H+  (cytosol)
   Genes: TD01GL003376

80. Gamma-glutamyl-gamma-aminobutyric acid hydrolase, EC 3.5.1.94
   4-(gamma-L-glutamylamino)butanoate + H2O -> 4-aminobutanoate + L-glutamate  (cytosol)
   Genes: TD01GL003378

81. Gamma glutamyl putrescine synthase, EC 6.3.1.11
   ATP + L-glutamate + putrescine -> ADP + H+ + phosphate + Gamma-glutamyl-putrescine  (cytosol)
   Genes: TD01GL003379

82. Gamma glutamyl putrescine oxidase
   oxygen + H2O + Gamma-glutamyl-putrescine -> ammonium + 4-(gamma-L-glutamylamino)butanal + hydrogen peroxide  (cytosol)
   Genes: TD01GL003380